thiazole component of thiamine diphosphate biosynthesis I in Oribacterium sp. P6A1
Subsystem of Oribacterium_sp._P6A1_[OrispP6A1_FD]-draft (thh32/MiMiC2), a genome-scale metabolic model of Oribacterium sp. P6A1. It holds 3 reactions and 4 genes.

1. 1-Deoxy-D-xylulose-5-phosphate pyruvate-lyase (carboxylating), EC 2.2.1.7, 4.1.3.37
   H+ + Pyruvate + Glyceraldehyde3-phosphate → CO2 + 1-deoxy-D-xylulose5-phosphate  (cytosol)
   Genes: scaffold00001_134223_132409 or scaffold00001_269354_268443 or scaffold00001_270199_269402

2. RXN-9787, EC 2.8.1.7
   L-Cysteine + a [ThiI sulfur-carrier protein]-L-cysteine → L-Alanine + a ThiI persulfide  (cytosol)
   Genes: scaffold00001_56655_55477

3. RXN-9788, EC 2.8.1.7
   2 Reducedferredoxin + a ThiI persulfide + Adenylated-ThiS-Proteins → AMP + 2 Oxidizedferredoxin + a [ThiI sulfur-carrier protein]-L-cysteine + C-terminal Gly-NH-CH(2)-C(O)SH residue  (cytosol)
   Genes: scaffold00001_56655_55477

Genes: scaffold00001_134223_132409, scaffold00001_269354_268443, scaffold00001_270199_269402, scaffold00001_56655_55477